One subsystem of reference_database_800 (csiro/PLUM), a genome-scale metabolic model of Pseudomonas aeruginosa PAO1: 3 reactions and 1 gene.
The model file names no subsystems; reactions are grouped by the subsystem or pathway that their identifiers have in BiGG, VMH, KEGG or MetaCyc, so a group may be only a fragment of its pathway.

1. formylmethionine deformylase, EC 3.5.1.31
   N-Formyl-L-methionine + H2O => L-Methionine + Formate  (cytosol)
   Genes: PA1122

2. ATPL arginine N phosphotransferase, EC 2.7.3.3
   L-Arginine + ATP => L Arginine phosphate C6H14N4O5P + ADP + H+  (cytosol)

3. Ornithine transaminase, EC 2.6.1.13
   2-Oxoglutarate + L-Ornithine => L-Glutamate 5-semialdehyde + L-Glutamate  (cytosol)

Subsystem: Amino acids and related molecules